Glycine, serine, alanine, and threonine metabolism in Fusobacterium russii ATCC 25533
Subsystem of AGORA 1.03 Fusobacterium russii ATCC 25533, a genome-scale metabolic model of Fusobacterium russii ATCC 25533. It holds 16 reactions and 15 genes.

reaction | equation | compartment | EC | gene rule | PMID
aspartate kinase, irreversible | L-aspartate(1-) + ATP => 4-Phospho-L-aspartate + ADP | cytosol | - | 1278306.3.peg.799 | -
aspartate-semialdehyde dehydrogenase | L-Aspartate 4-semialdehyde + Nicotinamide adenine dinucleotide phosphate + hydrogenphosphate <=> 4-Phospho-L-aspartate + proton + Nicotinamide adenine dinucleotide phosphate - reduced | cytosol | 1.2.1.11 | 1278306.3.peg.798 | -
glycine cleavage complex | S-Aminomethyldihydrolipoylprotein + 5,6,7,8-Tetrahydrofolate => Dihydrolipolprotein + 5,10-Methylenetetrahydrofolate + Ammonium | cytosol | 2.1.2.10 | g.31680.CDS.931 | -
glycine-cleavage complex | Dihydrolipolprotein + Nicotinamide adenine dinucleotide => proton + Lipoylprotein + Nicotinamide adenine dinucleotide - reduced | cytosol | 1.8.1.4 | g.31680.CDS.1636 | -
Glycine Hydroxymethyltransferase, Reversible | L-serine + 5,6,7,8-Tetrahydrofolate <=> Glycine + Water + 5,10-Methylenetetrahydrofolate | cytosol | 2.1.2.1 | 1278306.3.peg.1737 | -
homoserine dehydrogenase (NADH) | L-homoserine + Nicotinamide adenine dinucleotide <=> L-Aspartate 4-semialdehyde + proton + Nicotinamide adenine dinucleotide - reduced | cytosol | - | 1278306.3.peg.800 | -
homoserine dehydrogenase (NADPH) | L-homoserine + Nicotinamide adenine dinucleotide phosphate <=> L-Aspartate 4-semialdehyde + proton + Nicotinamide adenine dinucleotide phosphate - reduced | cytosol | 1.1.1.3 | 1278306.3.peg.800 | -
homoserine kinase | ATP + L-homoserine => ADP + proton + O-phosphonato-L-homoserine(2-) | cytosol | 2.7.1.39 | 1278306.3.peg.1383 or 1278306.3.peg.802 | -
Threonine Synthase | Water + O-phosphonato-L-homoserine(2-) => hydrogenphosphate + L-threonine | cytosol | 4.2.3.1 | 1278306.3.peg.801 | -
Threonine aldolase | L-threonine => acetaldehyde + Glycine | cytosol | - | 1278306.3.peg.1508 | -
L-Threonine Deaminase | L-threonine => 2-Oxobutanoate + Ammonium | cytosol | 4.3.1.19 | 1278306.3.peg.50 | -
2-Oxobutanoate Dehydrogenase, Cytosolic | 2-Oxobutanoate + Coenzyme A + Nicotinamide adenine dinucleotide => carbon dioxide + Nicotinamide adenine dinucleotide - reduced + Propanoyl-CoA | cytosol | - | - | -
3-Phospho-D-glycerateNAD+ 2-oxidoreductase | 3-Phospho-D-glycerate + Nicotinamide adenine dinucleotide <=> 3-phosphonatooxypyruvate(3-) + proton + Nicotinamide adenine dinucleotide - reduced | cytosol | - | 1278306.3.peg.1589 or 1278306.3.peg.899 | -
Phosphoserine Transaminase | 3-phosphonatooxypyruvate(3-) + L-glutamate(1-) => 2-Oxoglutarate + O-Phospho-L-serine | cytosol | 2.6.1.52 | - | -
Phosphoserine Phosphatase (L-Serine) | Water + O-Phospho-L-serine => hydrogenphosphate + L-serine | cytosol | 3.1.3.3 | 1278306.3.peg.869 | -
sarcosine oxidase | Water + O2 + Sarcosine => formaldehyde + Glycine + Hydrogen peroxide | cytosol | 1.5.3.1 | unknown gene and g.31680.CDS.1279 | -

Genes: 1278306.3.peg.798, 1278306.3.peg.799, g.31680.CDS.931, g.31680.CDS.1636, 1278306.3.peg.1737, 1278306.3.peg.800, 1278306.3.peg.1383, 1278306.3.peg.802, 1278306.3.peg.1589, 1278306.3.peg.899, 1278306.3.peg.869, g.31680.CDS.1279, 1278306.3.peg.1508, 1278306.3.peg.50, 1278306.3.peg.801